AGORA2 Vibrio mimicus VM223: Toluene degradation
Organism: Vibrio mimicus VM223
4 reactions and 3 genes.

1. (3S)-3-Hydroxyacyl-CoA:NAD+ oxidoreductase (3HACOAOR)
   (Hydroxymethylphenyl)succinyl-CoA + NAD+ <-> Benzoylsuccinyl-CoA + H+ + NADH  (cytosol)
   Genes: VMA_RS11435

2. 3-Methylbenzaldehyde: NADP+ Oxidoreductase (3MBALDOR)
   3-Methylbenzaldehyde + H2O + NADP+ <-> 2 H+ + m-toluate + NADPH  (cytosol)
   Genes: WP_000946636.1

3. benzaldehyde:NADP+ oxidoreductase (BZALDOR)
   Benzaldehyde + H2O + NADP+ <-> benzoate + 2 H+ + NADPH  (cytosol)
   Genes: WP_000946636.1

4. 4-Carboxymethyl-4-methylbut-2-en-1,4-olide methylmutase (CMMBMM)
   4-Methylmuconolactone <-> 3-Methylmuconolactone  (cytosol)
   Genes: WP_000215768.1

Genes: VMA_RS11435, WP_000946636.1, WP_000215768.1